SRR9222322.asm1 (Gibbons-Lab/2021_microbiome_course_data): Vitamins and Cofactor Biosynthesis
Organism: an organism or community that the file does not name
7 reactions and 4 genes.
The model file names no subsystems; reactions are grouped by the subsystem or pathway that their identifiers have in BiGG, VMH, KEGG or MetaCyc, so a group may be only a fragment of its pathway.

- Adenosyl-cobyric acid + 1-Aminopropan-2-ol + ATP => Adenosyl cobinamide + ADP + H+ + Phosphate in the cytosol. Adenosylcobinamide-phosphate synthase (EC 6.3.1.10), encoded by k141_100_158.
- Adenosyl-cobyric acid + D-1-Aminopropan-2-ol O-phosphate + ATP => Adenosyl cobinamide phosphate + ADP + H+ + Phosphate in the cytosol. Adenosylcobinamide-phosphate synthase (EC 6.3.1.10), encoded by k141_100_158.
- 4-Amino-5-hydroxymethyl-2-methylpyrimidine + CTP => 4-Amino-2-methyl-5-phosphomethylpyrimidine + CDP + H+ in the cytosol. Hydroxymethylpyrimidine kinase (CTP), encoded by k141_1_17.
- 4-Amino-5-hydroxymethyl-2-methylpyrimidine + UTP => 4-Amino-2-methyl-5-phosphomethylpyrimidine + H+ + UDP in the cytosol. Hydroxymethylpyrimidine kinase (UTP), encoded by k141_1_17.
- 4-Amino-5-hydroxymethyl-2-methylpyrimidine + GTP => 4-Amino-2-methyl-5-phosphomethylpyrimidine + GDP + H+ in the cytosol. Hydroxymethylpyrimidine kinase (GTP), encoded by k141_1_17.
- FADH2 + H+ + 5,10-Methylenetetrahydrofolate => 5-Methyltetrahydrofolate + FAD in the cytosol. 5,10-methylenetetrahydrofolate reductase (FADH2) (EC 1.7.99.5), encoded by k141_27_152.
- D-4'-Phosphopantothenate + CTP + L-Cysteine => N-((R)-4-Phosphopantothenoyl)-L-cysteine + CDP + H+ + Phosphate in the cytosol. Phosphopantothenate-cysteine ligase (EC 6.3.2.5), encoded by k141_92_23.